# Cardiolipin Biosynthesis CL(18:2(9Z,12Z)/22:6(4Z,7Z,10Z,13Z,16Z,19Z)/20:5(5Z,8Z,11Z,14Z,17Z)/14:0) (SMP0218812)

Organism: Homo sapiens
Category: Metabolite Pathway / Metabolic

## Summary
Cardiolipin (CL) is an important component of the inner mitochondrial membrane where it constitutes about 20% of the total lipid composition. It is essential for the optimal function of numerous enzymes that are involved in mitochondrial energy metabolism (Wikipedia). Cardiolipin biosynthesis occurs mainly in the mitochondria, but there also exists an alternative synthesis route for CDP-diacylglycerol that takes place in the endoplasmic reticulum. This second route may supplement this pathway. All membrane-localized enzymes are coloured dark green in the image. First, dihydroxyacetone phosphate (or glycerone phosphate) from glycolysis is used by the cytosolic enzyme glycerol-3-phosphate dehydrogenase [NAD(+)] to synthesize sn-glycerol 3-phosphate. Second, the mitochondrial outer membrane enzyme glycerol-3-phosphate acyltransferase esterifies an acyl-group to the sn-1 position of sn-glycerol 3-phosphate to form 1-acyl-sn-glycerol 3-phosphate (lysophosphatidic acid or LPA). Third, the enzyme 1-acyl-sn-glycerol-3-phosphate acyltransferase converts LPA into phosphatidic acid (PA or 1,2-diacyl-sn-glycerol 3-phosphate) by esterifying an acyl-group to the sn-2 position of the glycerol backbone. PA is then transferred to the inner mitochondrial membrane to continue cardiolipin synthesis. Fourth, magnesium-dependent phosphatidate cytidylyltransferase catalyzes the conversion of PA into CDP-diacylglycerol. Fifth, CDP-diacylglycerol--glycerol-3-phosphate 3-phosphatidyltransferase synthesizes phosphatidylglycerophosphate (PGP). Sixth, phosphatidylglycerophosphatase and protein-tyrosine phosphatase dephosphorylates PGP to form phosphatidylglycerol (PG). Last, cardiolipin synthase catalyzes the synthesis of cardiolipin by transferring a phosphatidyl group from a second CDP-diacylglycerol to PG. It requires a divalent metal cation cofactor.

## References
PMID 16678169, PMID 21173190, PMID 22409430, PMID 16460752, PMID 24549054, PMID 7772607, PMID 14702039, PMID 17974005